Reactions with no subsystem in Staphylothermus hellenicus (strain DSM 12710 / JCM 10830 / BK20S6-10-b1 / P8) (part 2 of 2)
Subsystem of Path2Models BMID000000140958, a genome-scale metabolic model of Staphylothermus hellenicus (strain DSM 12710 / JCM 10830 / BK20S6-10-b1 / P8). It holds 170 reactions and 135 genes.

- 3 H(+) + 2 reduced ferredoxin + fatty acid anion <=> 2 oxidized ferredoxin + H2O + aldehyde in the intracellular. aldehyde:ferredoxin oxidoreductase (EC 1.2.7.5), encoded by MetaCyc_GC4A_839_MONOMER or MetaCyc_GC4A_130_MONOMER or MetaCyc_GC4A_863_MONOMER or MetaCyc_GC4A_1290_MONOMER.
- H2O + aldehyde + NADP(+) <=> 2 H(+) + NADPH + fatty acid anion in the intracellular. aldehyde:NADP+ oxidoreductase (EC 1.2.1.4, 1.2.1.5), encoded by MetaCyc_GC4A_744_MONOMER.
- H2O + ribonucleoside triphosphate <=> H(+) + diphosphate(3-) + a nucleoside monophosphate in the intracellular. MNXR36946_i (EC 3.6.1.19), encoded by MetaCyc_GC4A_1505_MONOMER or MetaCyc_GC4A_1676_MONOMER.
- H2O + a dinucleotide (nucleic acid) <=> 2 H(+) + 2 a nucleoside monophosphate in the intracellular. MNXR62054_i (EC 3.6.1.9), encoded by MetaCyc_GC4A_483_MONOMER or MetaCyc_GC4A_913_MONOMER or MetaCyc_GC4A_1557_MONOMER or MetaCyc_GC4A_1559_MONOMER.
- H2O + a RNA-DNA hybrid <=> DNA + a nucleoside monophosphate in the intracellular. MNXR61655_i (EC 3.1.26.4), encoded by MetaCyc_GC4A_1189_MONOMER.
- DNA <=> a nucleoside monophosphate in the intracellular. MNXR37948_i (EC 3.1.11.-), encoded by MetaCyc_GC4A_562_MONOMER.
- 2'-deoxyribonucleoside triphosphate + DNA <=> diphosphate(3-) + DNA in the intracellular. Deoxynucleoside triphosphate:DNA deoxynucleotidyltransferase (EC 2.7.7.31, 2.7.7.49, 2.7.7.7), encoded by MetaCyc_GC4A_562_MONOMER or MetaCyc_GC4A_1624_MONOMER or MetaCyc_GC4A_1642_MONOMER.
- H2O + DNA <=> a 5'-phospho terminated DNA + a 3'-hydroxy terminated DNA in the intracellular. MNXR61647_i (EC 3.1.21.7), encoded by MetaCyc_GC4A_1574_MONOMER.
- H(+) + ATP + molybdopterin(3-) <=> diphosphate(3-) + adenylyl-molybdopterin in the intracellular. MNXR63502_i (EC 2.7.7.75), no gene assigned.
- H(+) + molybdic acid + adenylyl-molybdopterin <=> 3 H(+) + AMP + H2O + MoO2-molybdopterin cofactor in the intracellular. adenylyl-molybdopterin:molybdate molybdate transferase (AMP-forming) (EC 2.10.1.1), encoded by MetaCyc_GC4A_627_MONOMER.
- ATP + a tRNA precursor + 2 CTP(3-) <=> 3 diphosphate(3-) + a tRNA containing a 3' CCA end in the intracellular. MNXR24844_i (EC 2.7.7.72), encoded by MetaCyc_GC4A_1243_MONOMER.
- diphosphate(3-) + RNA <=> RNA + ribonucleoside triphosphate in the intracellular. MNXR14612_i (EC 2.7.7.48, 2.7.7.6), encoded by MetaCyc_GC4A_23_MONOMER or MetaCyc_GC4A_1203_MONOMER or MetaCyc_GC4A_1362_MONOMER or MetaCyc_GC4A_1682_MONOMER or MetaCyc_GC4A_1714_MONOMER or MetaCyc_GC4A_1715_MONOMER or MetaCyc_GC4A_1716_MONOMER or MetaCyc_GC4A_1683_MONOMER.
- H(+) + ATP + ribonucleoside diphosphate <=> ribonucleoside triphosphate + ADP in the intracellular. ATP:nucleoside-diphosphate phosphotransferase (EC 2.7.4.6), encoded by MetaCyc_GC4A_1688_MONOMER.
- diphosphate(3-) + Cyclic-Phosphate-Terminated-RNAs + AMP <=> 3-Prime-Phosphate-Terminated-RNAs + ATP in the intracellular. MNXR20777_i (EC 6.5.1.4), encoded by MetaCyc_GC4A_1570_MONOMER.
- diphosphate(3-) + AMP + deoxyribonucleotide <=> deoxyribonucleotide + ATP + (deoxynucleotides)(m) in the intracellular. MNXR61937_i (EC 6.5.1.1), encoded by MetaCyc_GC4A_1151_MONOMER.
- H(+) + 2 phosphate <=> diphosphate(3-) + H2O in the intracellular. diphosphate phosphohydrolase (EC 3.6.1.1), encoded by MetaCyc_GC4A_349_MONOMER.
- a carboxy-adenylated small subunit of molybdopterin synthase + diphosphate(3-) <=> a small subunit of molybdopterin synthase + ATP in the intracellular. MNXR21418_i (EC 2.7.7.80), no gene assigned.
- a biotinylated [BCCP monomer] + diphosphate(3-) + AMP <=> a [biotin-carboxyl-carrier protein monomer] + ATP + biotin in the intracellular. MNXR20176_i (EC 6.3.4.15), encoded by MetaCyc_GC4A_652_MONOMER or MetaCyc_GC4A_971_MONOMER.
- acetyl-CoA(4-) + MNXM94345_i <=> an acetylated histone + CoA in the intracellular. MNXR61978_i (EC 2.3.1.48), encoded by MetaCyc_GC4A_851_MONOMER.
- N(6)-acetyl-L-lysine zwitterion + a deacetylated histone <=> an acetylated histone in the intracellular. MNXR19964_i (EC 3.5.1.98), encoded by MetaCyc_GC4A_1299_MONOMER.
- H(+) + NADPH + 2,5-diamino-4-hydroxy-6-(5-phosphonatoribosylamino)pyrimidine(3-) <=> NADP(+) + 2,5-diamino-6-(5-phospho-D-ribitylamino)pyrimidin-4(3H)-one in the intracellular. MNXR55299_i (EC 1.1.1.302), encoded by MetaCyc_GC4A_361_MONOMER.
- a (1'-hydroxy-3',5'-dioxo-2'-(3''-oxobutanoyl)cyclohexyl)-3,5-dioxohexanethioate-[PKS-acp] + NADPH <=> a (1',5'-dihydroxy-3'-oxo-2'-(3''-oxobutanoyl)cyclohexyl)-3,5-dioxohexanethioate-[PKS-acp] + NADP(+) in the intracellular. MNXR24381_i (EC 1.3.1.-), encoded by MetaCyc_GC4A_1275_MONOMER or MetaCyc_GC4A_1586_MONOMER.
- H(+) + NADPH + acetoacetyl-CoA <=> (R)-3-hydroxybutanoyl-CoA(4-) + NADP(+) in the intracellular. MNXR63284_i (EC 1.1.1.36), encoded by MetaCyc_GC4A_192_MONOMER.
- (S)-2,3,4,5-tetrahydrodipicolinate(2-) + NADP(+) + H2O <=> (4S)-4-hydroxy-2,3,4,5-tetrahydro-(2S)-dipicolinate + NADPH + H(+) in the intracellular. RXN-14014, encoded by MetaCyc_GC4A_751_MONOMER.
- glycolaldehyde + H(+) + NADPH <=> ethylene glycol + NADP(+) in the intracellular. RXN-14023, encoded by MetaCyc_GC4A_744_MONOMER.
- H(+) + H(+) + apo-4'-lycopenoate + NADPH <=> apo-4'-lycopenal + H2O + NADP(+) in the intracellular. MNXR62516_i (EC 1.2.1.-), encoded by MetaCyc_GC4A_744_MONOMER.
- 2 H(+) + riboflavin + NADPH <=> H(+) + reduced riboflavin + NADP(+) in the intracellular. reduced-riboflavin:NADP+ oxidoreductase (EC 1.5.1.30, 1.5.1.41), encoded by MetaCyc_GC4A_636_MONOMER.
- (S)-4,5-dihydroxypentane-2,3-dione <=> (2S,4S)-2-methyl-2,4-dihydroxydihydrofuran-3-one in the intracellular. MNXR20792_i, no gene assigned.
- H2O + (2S,4S)-2-methyl-2,4-dihydroxydihydrofuran-3-one <=> (2S,4S)-2-methyl-2,3,3,4-tetrahydroxytetrahydrofuran in the intracellular. MNXR20794_i, no gene assigned.
- (S)-4,5-dihydroxypentane-2,3-dione <=> (2R,4S)-2-methyl-2,4-dihydroxydihydrofuran-3-one in the intracellular. MNXR62124_i, no gene assigned.
- H2O + (2R,4S)-2-methyl-2,4-dihydroxydihydrofuran-3-one <=> (2R,4S)-2-methyltetrahydrofuran-2,3,3,4-tetrol in the intracellular. MNXR62125_i, no gene assigned.
- beta-D-ribose <=> aldehydo-D-ribose in the intracellular. MNXR24255_i, no gene assigned.
- H2O + cytidine <=> aldehydo-D-ribose + cytosine in the intracellular. MNXR5507_i (EC 3.2.2.-), no gene assigned.
- beta-D-glucose 1-phosphate(2-) <=> alpha-D-glucose 1-phosphate(2-) in the intracellular. MNXR37313_i, no gene assigned.
- alpha-maltotriose + alpha-D-glucose 1-phosphate(2-) <=> alpha-maltotetraose + phosphate in the intracellular. MNXR39737_i (EC 2.4.1.1), no gene assigned.
- H2O + limit dextrin <=> alpha-maltotetraose + a debranched limit dextrin in the intracellular. MNXR63884_i (EC 3.2.1.33), no gene assigned.
- beta-D-glucose + alpha-maltotetraose <=> alpha-maltotriose + beta-maltose in the intracellular. MNXR39730_i (EC 2.4.1.25), encoded by MetaCyc_GC4A_1074_MONOMER.
- H2O + alpha-maltotriose <=> beta-maltose + alpha-D-glucose in the intracellular. MNXR39720_i (EC 3.2.1.20), encoded by MetaCyc_GC4A_246_MONOMER.
- starch + H2O <=> D-glucopyranose + linear maltodextrin + beta-maltose in the intracellular. MNXR62565_i (EC 3.2.1.-), encoded by MetaCyc_GC4A_246_MONOMER.
- alpha,alpha-trehalose + linear maltodextrin <=> a maltooligosyl-trehalose in the intracellular. MNXR61690_i (EC 3.2.1.141), encoded by MetaCyc_GC4A_246_MONOMER.
- linear maltodextrin <=> a maltooligosyl-trehalose in the intracellular. MNXR61837_i (EC 5.4.99.15), encoded by MetaCyc_GC4A_246_MONOMER.
- linear maltodextrin + alpha-D-glucose <=> linear maltodextrin + beta-maltose in the intracellular. MNXR62566_i (EC 2.4.1.25), encoded by MetaCyc_GC4A_1074_MONOMER.
- H2O + glycogen <=> linear maltodextrin in the intracellular. MNXR63227_i (EC 3.2.1.68), no gene assigned.
- linear maltodextrin + phosphate <=> linear maltodextrin + alpha-D-glucose 1-phosphate(2-) in the intracellular. 1,4-alpha-D-Glucan:orthophosphate alpha-D-glucosyltransferase (EC 2.4.1.1), encoded by MetaCyc_GC4A_589_MONOMER.
- limit dextrin + alpha-D-glucose 1-phosphate(2-) <=> glycogen + phosphate in the intracellular. MNXR61973_i (EC 2.4.1.1), no gene assigned.
- starch + H2O <=> glucose + beta-maltose in the intracellular. MNXR61672_i (EC 3.2.1.1), encoded by MetaCyc_GC4A_246_MONOMER or MetaCyc_GC4A_1078_MONOMER.
- alpha-maltotriose + glucan <=> D-glucopyranose + glucan in the intracellular. MNXR62592_i (EC 2.4.1.25), encoded by MetaCyc_GC4A_1074_MONOMER.
- H2O + nigerose <=> 2 alpha-D-glucose in the intracellular. MNXR14470_i (EC 3.2.1.-, 3.2.1.20, 3.2.1.3), encoded by MetaCyc_GC4A_91_MONOMER or MetaCyc_GC4A_822_MONOMER or MetaCyc_GC4A_1076_MONOMER.
- H2O + alpha-D-glucose <=> alpha-maltopentaose + alpha-D-glucose in the intracellular. MNXR61869_i (EC 3.2.1.1), encoded by MetaCyc_GC4A_246_MONOMER or MetaCyc_GC4A_1078_MONOMER.
- H2O + alpha-D-glucose <=> alpha-maltohexaose + alpha-D-glucose in the intracellular. MNXR61734_i (EC 3.2.1.1, 3.2.1.98), encoded by MetaCyc_GC4A_246_MONOMER or MetaCyc_GC4A_1078_MONOMER.
- a long-linear glucan + alpha-D-glucose <=> a short glucan in the intracellular. MNXR22483_i (EC 2.4.1.25), encoded by MetaCyc_GC4A_1074_MONOMER.
- H2O + a long-linear glucan <=> a short glucan in the intracellular. MNXR22480_i (EC 3.2.1.1), encoded by MetaCyc_GC4A_246_MONOMER or MetaCyc_GC4A_1078_MONOMER.
- H2O + Asn-tRNA(Asn) <=> 2 H(+) + L-asparagine zwitterion + tRNA(Asn) in the intracellular. MNXR62606_i (EC 3.1.1.29), encoded by MetaCyc_GC4A_80_MONOMER.
- H2O + N-substituted aminoacyl-tRNA <=> an N-substituted amino acid + polynucleotide in the intracellular. MNXR61873_i (EC 3.1.1.29), encoded by MetaCyc_GC4A_80_MONOMER.
- AMP <=> a mRNA with poly(A) tail in the intracellular. MNXR19638_i (EC 3.1.13.4), encoded by MetaCyc_GC4A_1656_MONOMER.
- peptidylproline (ω = 180) <=> peptidylproline (ω = 0) in the intracellular. MNXR49336_i (EC 5.2.1.8), encoded by MetaCyc_GC4A_1565_MONOMER.
- a tRNA precursor with a 5' extension <=> a single-stranded RNA + an uncharged tRNA in the intracellular. MNXR24308_i (EC 3.1.26.5), encoded by MetaCyc_GC4A_1429_MONOMER or MetaCyc_GC4A_1474_MONOMER.
- a tRNA precursor with a 5' extension and a short 3' extension <=> a single-stranded RNA + a tRNA precursor with a short 3' extension in the intracellular. MNXR19665_i (EC 3.1.26.5), encoded by MetaCyc_GC4A_1429_MONOMER or MetaCyc_GC4A_1474_MONOMER.
- H2O + a glutathione-toxin conjugate <=> a [Cys-Gly]-S-conjugate + L-glutamate in the intracellular. MNXR35949_i (EC 3.4.19.9), encoded by MetaCyc_GC4A_1273_MONOMER.
- 2 H2O + 2 ATP + 2 L-glutamine zwitterion + cobyrinate <=> 3 H(+) + 2 ADP + 2 L-glutamate + 2 phosphate + cob(II)yrinic acid a,c diamide(4-) in the intracellular. MNXR63614_i (EC 6.3.5.11), encoded by MetaCyc_GC4A_93_MONOMER or MetaCyc_GC4A_94_MONOMER.
- D-ribulose 1,5-bisphosphate(4-) <=> alpha-D-ribose 1,5-bisphosphate in the intracellular. MNXR55880_i (EC 5.3.1.n2), no gene assigned.
- adenine + alpha-D-ribose 1,5-bisphosphate <=> AMP + phosphate in the intracellular. MNXR63621_i, encoded by MetaCyc_GC4A_1007_MONOMER.
- H(+) + phenol + sulfate <=> aryl sulfate + H2O in the intracellular. aryl-sulfate sulfohydrolase (EC 3.1.6.1), encoded by MetaCyc_GC4A_911_MONOMER.
- DNA combined with exogenous DNA to form a recombinational junction <=> resolution of recombinational junction formation of two intact strands in the intracellular. MNXR19655_i (EC 3.1.22.4), encoded by MetaCyc_GC4A_688_MONOMER.
- single-stranded DNA <=> a short RNA Segment in the intracellular. MNXR63873_i (EC 2.7.7.-), encoded by MetaCyc_GC4A_158_MONOMER or MetaCyc_GC4A_395_MONOMER.
- (6R)-5,10-methenyltetrahydrofolate + ADP + phosphate <=> (6S)-5-formyltetrahydrofolate(2-) + ATP in the intracellular. MNXR2316_i (EC 6.3.3.2), encoded by MetaCyc_GC4A_325_MONOMER.
- H2O + ADP ribose 1'',2''-cyclic phosphate <=> H(+) + ADP-D-ribose 1''-phosphate(4-) in the intracellular. MNXR21891_i (EC 3.1.4.-), no gene assigned.
- H2O + ADP-D-ribose 1''-phosphate(4-) <=> ADP-D-ribose + phosphate in the intracellular. MNXR9408_i (EC 3.1.3.84), no gene assigned.
- H2O + hyaluronate <=> hyaluronate β1,4 oligosaccharide in the intracellular. MNXR36895_i (EC 3.2.1.36), encoded by MetaCyc_GC4A_89_MONOMER.
- H2O + chondroitin sulfate <=> chondroitin sulfate disaccharide in the intracellular. MNXR37434_i (EC 3.2.1.35), encoded by MetaCyc_GC4A_89_MONOMER.
- H2O + dermatan sulfate <=> dermatan sulfate disaccharide in the intracellular. MNXR37433_i (EC 3.2.1.35), encoded by MetaCyc_GC4A_89_MONOMER.
- ATP + double-stranded DNA <=> a negatively supercoiled DNA + ADP + phosphate in the intracellular. MNXR61838_i (EC 5.99.1.3), encoded by MetaCyc_GC4A_1377_MONOMER or MetaCyc_GC4A_1519_MONOMER or MetaCyc_GC4A_1520_MONOMER or MetaCyc_GC4A_1537_MONOMER.
- a negatively supercoiled DNA <=> a relaxed DNA in the intracellular. MNXR20040_i (EC 5.99.1.2), encoded by MetaCyc_GC4A_1201_MONOMER.
- H2O + hyaluronate <=> hyaluronate in the intracellular. MNXR36894_i (EC 3.2.1.35), encoded by MetaCyc_GC4A_89_MONOMER.
- a tRNA pseudouridine38-40 <=> a tRNA uridine38-40 in the intracellular. MNXR48354_i (EC 5.4.99.12), encoded by MetaCyc_GC4A_81_MONOMER.
- A + alpha-D-mannose <=> H2O + alpha-D-mannoside in the intracellular. MNXR61702_i (EC 3.2.1.24), encoded by MetaCyc_GC4A_1351_MONOMER.
- a DNA containing a apyrimidinic site <=> a damaged DNA pyrimidine in the intracellular. MNXR24138_i (EC 4.2.99.18), encoded by MetaCyc_GC4A_1092_MONOMER.
- a 3'-terminal unsaturated sugar + a 5'-phosphopolynucleotide <=> a DNA containing abasic site in the intracellular. MNXR20028_i (EC 4.2.99.18), encoded by MetaCyc_GC4A_1092_MONOMER.
- starch + H2O <=> a large-branched glucan in the intracellular. MNXR22478_i (EC 3.2.1.1), encoded by MetaCyc_GC4A_246_MONOMER or MetaCyc_GC4A_1078_MONOMER.
- limit dextrin <=> a limit dextrin with short branches in the intracellular. MNXR63669_i (EC 2.4.1.25), encoded by MetaCyc_GC4A_1074_MONOMER.
- cellodextrin <=> cellulose + H2O in the intracellular. MNXR49662_i (EC 3.2.1.4), encoded by MetaCyc_GC4A_91_MONOMER or MetaCyc_GC4A_822_MONOMER or MetaCyc_GC4A_1076_MONOMER or MetaCyc_GC4A_777_MONOMER or MetaCyc_GC4A_816_MONOMER.
- an N-acetylglucosaminyl-diphosphodolichol + UMP(2-) <=> a dolichyl phosphate + UDP-N-acetyl-alpha-D-glucosamine(2-) in the intracellular. MNXR19592_i (EC 2.7.8.15), encoded by MetaCyc_GC4A_662_MONOMER.
- ADP + phosphate + succinyl-CoA <=> CoA + succinate(2-) + ATP in the intracellular. MNXR64187_i (EC 6.2.1.5), encoded by MetaCyc_GC4A_351_MONOMER or MetaCyc_GC4A_352_MONOMER.
- crotonoyl-CoA(4-) + a reduced electron-transfer flavoprotein <=> an oxidized electron-transfer flavoprotein + butanoyl-CoA in the intracellular. MNXR20180_i (EC 1.3.8.1), no gene assigned.
- H2O + a protein-L-tyrosine phosphate <=> a [protein]-L-tyrosine + phosphate in the intracellular. MNXR20666_i (EC 3.1.3.48), encoded by MetaCyc_GC4A_844_MONOMER.
- H2O + dCTP(3-) + an oxidized flavodoxin <=> a reduced flavodoxin + CTP(3-) in the intracellular. MNXR24363_i, no gene assigned.
- H2O + an oxidized flavodoxin + dUTP(3-) <=> UTP (3-) + a reduced flavodoxin in the intracellular. MNXR24364_i, no gene assigned.
- H2O + dATP + an oxidized flavodoxin <=> ATP + a reduced flavodoxin in the intracellular. MNXR24365_i, no gene assigned.
- glycine + L-tyrosine zwitterion + L-aspartate(1-) + L-lysinium(1+) + L-threonine zwitterion + L-isoleucine zwitterion + L-leucine zwitterion + L-valine zwitterion + L-argininium(1+) + L-asparagine zwitterion + glutamate(1-) + L-glutamine zwitterion + L-proline + L-histidine zwitterion + L-alanine zwitterion + L-serine + L-cysteine zwitterion + L-methionine zwitterion + L-phenylalanine + L-tryptophan zwitterion + AMP + GMP(3-) + CMP + UMP(2-) + dAMP + dGMP(2-) + dCMP(2-) + dTMP + glycogen + ATP => ADP + phosphate + biomass in the biomass. BIOMASS_REACTION, no gene assigned.
- H2O + protein polypeptide chain <=> aspartate(1-) + protein polypeptide chain in the intracellular. MNXR61766_i (EC 3.4.19.5), encoded by MetaCyc_GC4A_945_MONOMER.
- H2O + a phosphoprotein <=> protein polypeptide chain + phosphate in the intracellular. Phosphoprotein phosphohydrolase (EC 3.1.3.16), encoded by MetaCyc_GC4A_844_MONOMER.
- ATP + protein polypeptide chain <=> a phosphoprotein + ADP in the intracellular. ATP:protein phosphotransferase (EC 2.7.1.13, 2.7.11.1, 2.7.11.10, 2.7.11.11, 2.7.11.12, 2.7.11.13, 2.7.11.17, 2.7.11.21, 2.7.11.22, 2.7.11.24, 2.7.11.25, 2.7.11.30, 2.7.11.8, 2.7.11.9, 2.7.12.1, 2.7.12.2), encoded by MetaCyc_GC4A_267_MONOMER or MetaCyc_GC4A_501_MONOMER or MetaCyc_GC4A_515_MONOMER or MetaCyc_GC4A_1376_MONOMER.
- CDP + an oxidized NrdH glutaredoxin-like protein <=> H2O + dCDP + a reduced NrdH glutaredoxin-like protein in the intracellular. MNXR62119_i (EC 1.17.4.-), no gene assigned.
- UDP + a reduced NrdH glutaredoxin-like protein <=> H2O + dUDP + an oxidized NrdH glutaredoxin-like protein in the intracellular. MNXR63986_i (EC 1.17.4.-), no gene assigned.
- H2O + dADP + an oxidized NrdH glutaredoxin-like protein <=> ADP + a reduced NrdH glutaredoxin-like protein in the intracellular. MNXR63987_i (EC 1.17.4.-), no gene assigned.